Valine, leucine, and isoleucine metabolism in an organism or community that the file does not name
Subsystem of lane122s000600_bin.1.s (franciscozorrilla/soil_auxo), a genome-scale metabolic model of an organism or community that the file does not name. It holds 19 reactions and 12 genes.
The model file names no subsystems; reactions are grouped by the subsystem or pathway that their identifiers have in BiGG, VMH, KEGG or MetaCyc, so a group may be only a fragment of its pathway.

- H+ + 2 Pyruvate → (S)-2-Acetolactate + CO2 in the cytosol. Acetolactate synthase (EC 2.2.1.6), encoded by NODE_13_length_89701_cov_5_967698_39 or (NODE_8_length_229875_cov_5_684331_36 and NODE_8_length_229875_cov_5_684331_37).
- (R)-2,3-Dihydroxy-3-methylbutanoate + NADP+ ⇌ (S)-2-Acetolactate + H+ + NADPH in the cytosol. Ketol-acid reductoisomerase (2,3-dihydroxy-3-methylbutanoate) (EC 1.1.1.383, 1.1.1.86), encoded by NODE_6_length_290762_cov_5_983243_200.
- (R)-2,3-Dihydroxy-3-methylbutanoate → 3-Methyl-2-oxobutanoate + H2O in the cytosol. Dihydroxy-acid dehydratase (2,3-dihydroxy-3-methylbutanoate) (EC 4.2.1.9), encoded by NODE_15_length_61357_cov_5_709628_1 or NODE_8_length_229875_cov_5_684331_35.
- 3-Methyl-2-oxobutanoate + Acetyl-CoA + H2O → 3-Carboxy-3-hydroxy-4-methylpentanoate + CoA + H+ in the cytosol. 2-isopropylmalate synthase (EC 2.3.3.13), no gene assigned.
- 2-Isopropylmaleate + H2O ⇌ 3-Carboxy-3-hydroxy-4-methylpentanoate in the cytosol. 2-isopropylmalate hydratase (EC 4.2.1.33), encoded by NODE_9_length_228780_cov_5_834996_109 or (NODE_9_length_228780_cov_5_834996_109 and NODE_9_length_228780_cov_5_834996_110).
- H2O + NAD+ + L-Valine ⇌ 3-Methyl-2-oxobutanoate + H+ + NADH + Ammonium in the cytosol. Valine dehydrogenase (EC 1.4.1.23, 1.4.1.9), encoded by NODE_10_length_214145_cov_5_728166_33.
- 2-Oxoglutarate + L-Valine ⇌ 3-Methyl-2-oxobutanoate + L-Glutamate in the cytosol. Valine transaminase (EC 2.6.1.42, 2.6.1.6), encoded by NODE_8_length_229875_cov_5_684331_14.
- 2-Oxoglutarate + L-Isoleucine ⇌ (S)-3-Methyl-2-oxopentanoate + L-Glutamate in the cytosol. Isoleucine transaminase (EC 2.6.1.42), encoded by NODE_8_length_229875_cov_5_684331_14.
- 2-Oxoglutarate + L-Leucine ⇌ 4-Methyl-2-oxopentanoate + L-Glutamate in the cytosol. Leucine transaminase (EC 2.6.1.42, 2.6.1.6, 2.6.1.67), encoded by NODE_8_length_229875_cov_5_684331_14.
- H2O + L-Leucine + NAD+ ⇌ 4-Methyl-2-oxopentanoate + H+ + NADH + Ammonium in the cytosol. L leucine dehydrogenase (EC 1.4.1.9), encoded by NODE_10_length_214145_cov_5_728166_33.
- 3-Carboxy-2-hydroxy-4-methylpentanoate + NAD+ → 3-Carboxy-4-methyl-2-oxopentanoate + H+ + NADH in the cytosol. 3-isopropylmalate dehydrogenase (EC 1.1.1.85), no gene assigned.
- 3-Carboxy-4-methyl-2-oxopentanoate + H+ → 4-Methyl-2-oxopentanoate + CO2 in the cytosol. 2-Oxo-4-methyl-3-carboxypentanoate decarboxylation (EC 1.1.1.85), spontaneous (no gene).
- 3-Carboxy-2-hydroxy-4-methylpentanoate ⇌ 2-Isopropylmaleate + H2O in the cytosol. 3-isopropylmalate dehydratase (EC 4.2.1.33), encoded by NODE_9_length_228780_cov_5_834996_109 or (NODE_9_length_228780_cov_5_834996_109 and NODE_9_length_228780_cov_5_834996_110).
- 3-Methylbutanoic acid + ATP + CoA → AMP + Isovaleryl-CoA + Diphosphate in the cytosol. Isovaleryl CoA synthetase, no gene assigned.
- L-Threonine → 2-Oxobutanoate + Ammonium in the cytosol. L-threonine deaminase (EC 4.3.1.19), encoded by NODE_7_length_243165_cov_5_580210_51 or NODE_8_length_229875_cov_5_684331_34.
- 2-Oxobutanoate + H+ + Pyruvate → (S)-2-Aceto-2-hydroxybutanoate + CO2 in the cytosol. 2-aceto-2-hydroxybutanoate synthase (EC 2.2.1.6), encoded by NODE_13_length_89701_cov_5_967698_39.
- (S)-2-Aceto-2-hydroxybutanoate + H+ + NADPH ⇌ (R)-2,3-Dihydroxy-3-methylpentanoate + NADP+ in the cytosol. Ketol-acid reductoisomerase (2-Acetolactate) (EC 1.1.1.86), encoded by NODE_6_length_290762_cov_5_983243_200.
- (R)-2,3-Dihydroxy-3-methylpentanoate → (S)-3-Methyl-2-oxopentanoate + H2O in the cytosol. Dihydroxy-acid dehydratase (2,3-dihydroxy-3-methylpentanoate) (EC 4.2.1.9), encoded by NODE_15_length_61357_cov_5_709628_1 or NODE_8_length_229875_cov_5_684331_35.
- 2-Oxobutanoate + Hydroxy ethyl Thiamin diphosphate → (S)-2-Aceto-2-hydroxybutanoate + Thiamine diphosphate in the cytosol. Isoleucine biosynthesi step i, encoded by NODE_13_length_89701_cov_5_967698_39 or (NODE_8_length_229875_cov_5_684331_36 and NODE_8_length_229875_cov_5_684331_37).

Genes: NODE_13_length_89701_cov_5_967698_39, NODE_8_length_229875_cov_5_684331_36, NODE_8_length_229875_cov_5_684331_37, NODE_15_length_61357_cov_5_709628_1, NODE_8_length_229875_cov_5_684331_35, NODE_8_length_229875_cov_5_684331_14, NODE_9_length_228780_cov_5_834996_109, NODE_9_length_228780_cov_5_834996_110, NODE_6_length_290762_cov_5_983243_200, NODE_10_length_214145_cov_5_728166_33, NODE_7_length_243165_cov_5_580210_51, NODE_8_length_229875_cov_5_684331_34